iECED1_1282 (pascalaldo/bigg_models_data): Transport, Outer Membrane Porin (part 1 of 2)
Organism: an organism or community that the file does not name
271 reactions and 6 genes.

1. (R)-Propane-1,2-diol transport via diffusion (extracellular to periplasm) (12PPDRtex)
   (R)-Propane-1,2-diol [extracellular space] <=> (R)-Propane-1,2-diol [periplasm]
   Genes: ECED1_0275 or ECED1_0959 or ECED1_2681

2. (S)-Propane-1,2-diol transport via diffusion (extracellular to periplasm) (12PPDStex)
   (S)-Propane-1,2-diol [extracellular space] <=> (S)-Propane-1,2-diol [periplasm]
   Genes: ECED1_0275 or ECED1_0959 or ECED1_2681

3. 23cAMP transport via diffusion (extracellular to periplasm) (23CAMPtex)
   2',3'-Cyclic AMP [extracellular space] <=> 2',3'-Cyclic AMP [periplasm]
   Genes: ECED1_0275 or ECED1_0959 or ECED1_2681

4. 23cCMP transport via diffusion (extracellular to periplasm) (23CCMPtex)
   2',3'-Cyclic CMP [extracellular space] <=> 2',3'-Cyclic CMP [periplasm]
   Genes: ECED1_0275 or ECED1_0959 or ECED1_2681

5. 23cGMP transport via diffusion (extracellular to periplasm) (23CGMPtex)
   2',3'-Cyclic GMP [extracellular space] <=> 2',3'-Cyclic GMP [periplasm]
   Genes: ECED1_0275 or ECED1_0959 or ECED1_2681

6. 23cUMP transport via diffusion (extracellular to periplasm) (23CUMPtex)
   2',3'-Cyclic UMP [extracellular space] <=> 2',3'-Cyclic UMP [periplasm]
   Genes: ECED1_0275 or ECED1_0959 or ECED1_2681

7. 2,3-diaminopropionate transport via diffusion (23DAPPAtex)
   2,3-diaminopropionate [extracellular space] <=> 2,3-diaminopropionate [periplasm]
   Genes: ECED1_0275 or ECED1_0959 or ECED1_2681

8. meso-2,6-Diaminoheptanedioate transport via diffusion (extracellular to periplasm) (26DAHtex)
   meso-2,6-Diaminoheptanedioate [extracellular space] <=> meso-2,6-Diaminoheptanedioate [periplasm]
   Genes: ECED1_0275 or ECED1_0959 or ECED1_2681

9. dihydroxyphenylacetaldehyde transport via diffusion (extracellular to periplasm) (34dhpactex)
   3,4-Dihydroxyphenylacetaldehyde [extracellular space] <=> 3,4-Dihydroxyphenylacetaldehyde [periplasm]
   Genes: ECED1_0275 or ECED1_0959 or ECED1_2681

10. 3AMP transport via diffusion (extracellular to periplasm) (3AMPtex)
   3'-AMP [extracellular space] <=> 3'-AMP [periplasm]
   Genes: ECED1_0275 or ECED1_0959 or ECED1_2681

11. 3CMP transport via diffusion (extracellular to periplasm) (3CMPtex)
   3'-cmp [extracellular space] <=> 3'-cmp [periplasm]
   Genes: ECED1_0275 or ECED1_0959 or ECED1_2681

12. 3GMP transport via diffusion (extracellular to periplasm) (3GMPtex)
   3'-GMP [extracellular space] <=> 3'-GMP [periplasm]
   Genes: ECED1_0959 or ECED1_2681 or ECED1_0275

13. 3-hydroxypropionate transport via diffusion (extracellular to periplasm) (3HPPtex)
   3-Hydroxypropanoate [extracellular space] <=> 3-Hydroxypropanoate [periplasm]
   Genes: ECED1_0959 or ECED1_2681 or ECED1_0275

14. LalaDgluMdap (tripeptide) transport via diffusion (extracellular to periplasm) (3PEPTtex)
   L-alanine-D-glutamate-meso-2,6-diaminoheptanedioate [extracellular space] <=> L-alanine-D-glutamate-meso-2,6-diaminoheptanedioate [periplasm]
   Genes: ECED1_0275 or ECED1_0959 or ECED1_2681

15. 3UMP transport via diffusion (extracellular to periplasm) (3UMPtex)
   3'-UMP [extracellular space] <=> 3'-UMP [periplasm]
   Genes: ECED1_0275 or ECED1_0959 or ECED1_2681

16. 4-hydroxyphenylacetaldehyde transport via diffusion (extracellular to periplasm) (4HOXPACDtex)
   4-Hydroxyphenylacetaldehyde [extracellular space] <=> 4-Hydroxyphenylacetaldehyde [periplasm]
   Genes: ECED1_0275 or ECED1_0959 or ECED1_2681

17. LalaDgluMdapDala (pentapeptide) transport via diffusion (extracellular to periplasm) (4PEPTtex)
   L-alanine-D-glutamate-meso-2,6-diaminoheptanedioate-D-alanine [extracellular space] <=> L-alanine-D-glutamate-meso-2,6-diaminoheptanedioate-D-alanine [periplasm]
   Genes: ECED1_0275 or ECED1_0959 or ECED1_2681

18. 5-Dehydro-D-gluconate transport via diffusion (extracellular to periplasm) (5DGLCNtex)
   5-Dehydro-D-gluconate [extracellular space] <=> 5-Dehydro-D-gluconate [periplasm]
   Genes: ECED1_0275 or ECED1_0959 or ECED1_2681

19. 5-Methylthio-D-ribose transport via proton diffusion (extracellular to periplasm) (5MTRtex)
   5-Methylthio-D-ribose [extracellular space] <=> 5-Methylthio-D-ribose [periplasm]
   Genes: ECED1_0959 or ECED1_2681 or ECED1_0275

20. 4-aminobutyrate transport via diffusion (extracellular to periplasm) (ABUTtex)
   4-Aminobutanoate [extracellular space] <=> 4-Aminobutanoate [periplasm]
   Genes: ECED1_0275 or ECED1_0959 or ECED1_2681

21. acetoacetate transport via diffusion (extracellular to periplasm) (ACACtex)
   Acetoacetate [extracellular space] <=> Acetoacetate [periplasm]
   Genes: ECED1_0275 or ECED1_0959 or ECED1_2681

22. acetaldehyde transport via diffusion (extracellular to periplasm) (ACALDtex)
   Acetaldehyde [extracellular space] <=> Acetaldehyde [periplasm]
   Genes: ECED1_0275 or ECED1_0959 or ECED1_2681

23. N-acetyl-D-galactosamine 1-phosphate transport via diffusion (extracellular to periplasm) (ACGAL1Ptex)
   N-Acetyl-D-galactosamine 1-phosphate [extracellular space] <=> N-Acetyl-D-galactosamine 1-phosphate [periplasm]
   Genes: ECED1_0275 or ECED1_0959 or ECED1_2681

24. N-acetyl-D-galactosamine transport via diffusion (extracellular to periplasm) (ACGALtex)
   N-Acetyl-D-galactosamine [extracellular space] <=> N-Acetyl-D-galactosamine [periplasm]
   Genes: ECED1_0275 or ECED1_0959 or ECED1_2681

25. N-acetyl-D-glucosamine 1-phosphate transport via diffusion (extracellular to periplasm) (ACGAM1Ptex)
   N-Acetyl-D-glucosamine 1-phosphate [extracellular space] <=> N-Acetyl-D-glucosamine 1-phosphate [periplasm]
   Genes: ECED1_0275 or ECED1_0959 or ECED1_2681

26. N-Acetyl-D-glucosamine transport via diffusion (extracellular to periplasm) (ACGAtex)
   N-Acetyl-D-glucosamine [extracellular space] <=> N-Acetyl-D-glucosamine [periplasm]
   Genes: ECED1_0275 or ECED1_0959 or ECED1_2681

27. N-acetyl-D-mannosamine transport via diffusion (extracellular to periplasm) (ACMANAtex)
   N-Acetyl-D-mannosamine [extracellular space] <=> N-Acetyl-D-mannosamine [periplasm]
   Genes: ECED1_0275 or ECED1_0959 or ECED1_2681

28. N-acetylmuramate transport via diffusion (extracellular to periplasm) (ACMUMtex)
   N-Acetylmuramate [extracellular space] => N-Acetylmuramate [periplasm]
   Genes: ECED1_0275 or ECED1_0959 or ECED1_2681

29. O-Acetyl-L-serine transport via diffusion (extracellular to periplasm) (ACSERtex)
   O-Acetyl-L-serine [extracellular space] <=> O-Acetyl-L-serine [periplasm]
   Genes: ECED1_2681 or ECED1_0275 or ECED1_0959

30. Acetate transport via diffusion (extracellular to periplasm) (ACtex)
   Acetate [extracellular space] <=> Acetate [periplasm]
   Genes: ECED1_0275 or ECED1_0959 or ECED1_2681

31. adenine transport via diffusion (extracellular to periplasm) (ADEtex)
   Adenine [extracellular space] <=> Adenine [periplasm]
   Genes: ECED1_0275 or ECED1_0959 or ECED1_2681

32. agmatine transport via diffusion (extracellular to periplasm) (AGMtex)
   Agmatine [extracellular space] <=> Agmatine [periplasm]
   Genes: ECED1_0275 or ECED1_0959 or ECED1_2681

33. alpha-ketoglutarate transport via diffusion (extracellular to periplasm) (AKGtex)
   2-Oxoglutarate [extracellular space] <=> 2-Oxoglutarate [periplasm]
   Genes: ECED1_0275 or ECED1_0959 or ECED1_2681

34. D-alanyl-D-alanine (DalaDala) transport via diffusion (extracellular to periplasm) (ALAALAtex)
   D-Alanyl-D-alanine [extracellular space] <=> D-Alanyl-D-alanine [periplasm]
   Genes: ECED1_0275 or ECED1_0959 or ECED1_2681

35. L-alanine transport via diffusion (extracellular to periplasm) (ALAtex)
   L-Alanine [extracellular space] <=> L-Alanine [periplasm]
   Genes: ECED1_0275 or ECED1_0959 or ECED1_2681

36. allantoin transport via diffusion (extracellular to periplasm) (ALLTNtex)
   Allantoin [extracellular space] <=> Allantoin [periplasm]
   Genes: ECED1_0275 or ECED1_0959 or ECED1_2681

37. Allose transport via diffusion (extracellular to periplasm) (ALLtex)
   D-Allose [extracellular space] <=> D-Allose [periplasm]
   Genes: ECED1_0275 or ECED1_0959 or ECED1_2681

38. AMP transport via diffusion (extracellular to periplasm) (AMPtex)
   AMP [extracellular space] <=> AMP [periplasm]
   Genes: ECED1_2681 or ECED1_0959 or ECED1_0275

39. GlcNAc-anhMurNAc transport via diffusion (extracellular to periplasm) (ANHGMtex)
   N-Acetyl-D-glucosamine(anhydrous)N-Acetylmuramic acid [extracellular space] <=> N-Acetyl-D-glucosamine(anhydrous)N-Acetylmuramic acid [periplasm]
   Genes: ECED1_0275 or ECED1_0959 or ECED1_2681

40. arbutin transport via diffusion (extracellular to periplasm) (ARBTtex)
   Arbutin [extracellular space] => Arbutin [periplasm]
   Genes: ECED1_2681 or ECED1_0275 or ECED1_0959

41. L-arabinose transport via diffusion (extracellular to periplasm) (ARBtex)
   L-Arabinose [extracellular space] <=> L-Arabinose [periplasm]
   Genes: ECED1_0275 or ECED1_0959 or ECED1_2681

42. L-arginine transport via diffusion (extracellular to periplasm) (ARGtex)
   L-Arginine [extracellular space] <=> L-Arginine [periplasm]
   Genes: ECED1_0275 or ECED1_0959 or ECED1_2681

43. L-ascorbate transport via diffusion (extracellular to periplasm) (ASCBtex)
   L-Ascorbate [extracellular space] <=> L-Ascorbate [periplasm]
   Genes: ECED1_0275 or ECED1_0959 or ECED1_2681

44. L-asparagine transport via diffusion (extracellular to periplasm) (ASNtex)
   L-Asparagine [extracellular space] <=> L-Asparagine [periplasm]
   Genes: ECED1_0275 or ECED1_0959 or ECED1_2681

45. arsenite transport via diffusion (extracellular to periplasm) (ASO3tex)
   arsenite [extracellular space] <=> arsenite [periplasm]
   Genes: ECED1_0275 or ECED1_0959 or ECED1_2681

46. L-aspartate transport via diffusion (extracellular to periplasm) (ASPtex)
   L-Aspartate [extracellular space] <=> L-Aspartate [periplasm]
   Genes: ECED1_0275 or ECED1_0959 or ECED1_2681

47. beta-alanine transport via diffusion (extracellular to periplasm) (BALAtex)
   beta-Alanine [extracellular space] <=> beta-Alanine [periplasm]
   Genes: ECED1_0275 or ECED1_0959 or ECED1_2681

48. Biotin transport via diffusion (extracellular to periplasm) (BTNtex)
   Biotin [extracellular space] <=> Biotin [periplasm]
   Genes: ECED1_2681 or ECED1_0275 or ECED1_0959

49. butanesulfonate transport via diffusion (extracellular to periplasm) (BUTSO3tex)
   butanesulfonate [extracellular space] <=> butanesulfonate [periplasm]
   Genes: ECED1_0275 or ECED1_0959 or ECED1_2681

50. Butyrate transport via diffusion (extracellular to periplasm) (BUTtex)
   Butyrate (n-C4:0) [extracellular space] <=> Butyrate (n-C4:0) [periplasm]
   Genes: ECED1_0275 or ECED1_0959 or ECED1_2681

51. calcium (Ca+2) transport via diffusion (extracellular to periplasm) (CA2tex), EC 3.6.3.8
   Calcium [extracellular space] <=> Calcium [periplasm]
   Genes: ECED1_0275 or ECED1_0959 or ECED1_2681

52. cadmium (Cd+2) transport via diffusion (extracellular to periplasm) (CD2tex)
   Cadmium [extracellular space] <=> Cadmium [periplasm]
   Genes: ECED1_0275 or ECED1_0959 or ECED1_2681

53. L-Cysteinylglycine transport via diffusion (extracellular to periplasm) (CGLYtex)
   Cys-Gly [extracellular space] <=> Cys-Gly [periplasm]
   Genes: ECED1_0275 or ECED1_0959 or ECED1_2681

54. choline transport via diffusion (extracellular to periplasm) (CHLtex)
   Choline [extracellular space] <=> Choline [periplasm]
   Genes: ECED1_0275 or ECED1_0959 or ECED1_2681

55. chitobiose transport via diffusion (extracellular to periplasm) (CHTBStex)
   N,N'-diacetylchitobiose [extracellular space] <=> N,N'-diacetylchitobiose [periplasm]
   Genes: ECED1_2681 or ECED1_0959 or ECED1_0275

56. citrate transport via diffusion (extracellular to periplasm) (CITtex)
   Citrate [extracellular space] <=> Citrate [periplasm]
   Genes: ECED1_0275 or ECED1_0959 or ECED1_2681

57. chloride (Cl-1) transport via diffusion (extracellular to periplasm) (CLtex)
   Chloride [extracellular space] <=> Chloride [periplasm]
   Genes: ECED1_0275 or ECED1_0959 or ECED1_2681

58. CMP transport via diffusion (extracellular to periplasm) (CMPtex)
   CMP [extracellular space] <=> CMP [periplasm]
   Genes: ECED1_0275 or ECED1_0959 or ECED1_2681

59. Chloramphenicol transport via diffusion (extracellular to periplasm) (CMtex)
   Chloramphenicol [extracellular space] <=> Chloramphenicol [periplasm]
   Genes: ECED1_2681 or ECED1_0959 or ECED1_0275

60. CO2 transport via diffusion (extracellular to periplasm) (CO2tex)
   CO2 [extracellular space] <=> CO2 [periplasm]
   Genes: ECED1_0275 or ECED1_0959 or ECED1_2681

61. cobalt (Co+2) transport via diffusion (extracellular to periplasm) (COBALT2tex)
   Co2+ [extracellular space] <=> Co2+ [periplasm]
   Genes: ECED1_0275 or ECED1_0959 or ECED1_2681

62. D-carnitine transport via diffusion (extracellular to periplasm) (CRNDtex)
   D-Carnitine [extracellular space] <=> D-Carnitine [periplasm]
   Genes: ECED1_2681 or ECED1_0959 or ECED1_0275

63. L-carnitine transport via diffusion (extracellular to periplasm) (CRNtex)
   L-Carnitine [extracellular space] <=> L-Carnitine [periplasm]
   Genes: ECED1_0275 or ECED1_0959 or ECED1_2681

64. cytosine transport via diffusion (extracellular to periplasm) (CSNtex)
   Cytosine [extracellular space] <=> Cytosine [periplasm]
   Genes: ECED1_0275 or ECED1_0959 or ECED1_2681

65. copper (Cu+2) transport via diffusion (extracellular to periplasm) (CU2tex)
   Cu2+ [extracellular space] <=> Cu2+ [periplasm]
   Genes: ECED1_2681 or ECED1_0275 or ECED1_0959

66. copper (Cu+1) transport via diffusion (extracellular to periplasm) (CUtex)
   Cu+ [extracellular space] <=> Cu+ [periplasm]
   Genes: ECED1_0275 or ECED1_0959 or ECED1_2681

67. Cyanide transport via diffusion (extracellular to periplasm) (CYANtex)
   Hydrogen cyanide [extracellular space] <=> Hydrogen cyanide [periplasm]
   Genes: ECED1_0275 or ECED1_0959 or ECED1_2681

68. Cyanate transport via diffusion (extracellular to periplasm) (CYNTtex)
   Cyanate [extracellular space] <=> Cyanate [periplasm]
   Genes: ECED1_0275 or ECED1_0959 or ECED1_2681

69. D-cysteine transport via diffusion (extracellular to periplasm) (CYSDtex)
   D-Cysteine [extracellular space] <=> D-Cysteine [periplasm]
   Genes: ECED1_0275 or ECED1_0959 or ECED1_2681

70. L-cysteine transport via diffusion (extracellular to periplasm) (CYStex)
   L-Cysteine [extracellular space] <=> L-Cysteine [periplasm]
   Genes: ECED1_0275 or ECED1_0959 or ECED1_2681

71. cytidine transport via diffusion (extracellular to periplasm) (CYTDtex)
   Cytidine [extracellular space] <=> Cytidine [periplasm]
   Genes: ECED1_0275 or ECED1_0959 or ECED1_2681

72. D-lactate transport via diffusion (extracellular to periplasm) (D-LACtex)
   D-Lactate [extracellular space] <=> D-Lactate [periplasm]
   Genes: ECED1_0275 or ECED1_0959 or ECED1_2681

73. D-Alanine transport via diffusion (extracellular to periplasm) (DALAtex)
   D-Alanine [extracellular space] <=> D-Alanine [periplasm]
   Genes: ECED1_0275 or ECED1_0959 or ECED1_2681

74. dAMP transport via diffusion (extracellular to periplasm) (DAMPtex)
   dAMP [extracellular space] <=> dAMP [periplasm]
   Genes: ECED1_0275 or ECED1_0959 or ECED1_2681

75. 1,5-Diaminopentane transport via diffusion (extracellular to periplasm) (DAPtex)
   1,5-Diaminopentane [extracellular space] <=> 1,5-Diaminopentane [periplasm]
   Genes: ECED1_0275 or ECED1_0959 or ECED1_2681

76. Decanoate transport via diffusion (extracellular to periplasm) (DCAtex)
   Decanoate (n-C10:0) [extracellular space] <=> Decanoate (n-C10:0) [periplasm]
   Genes: ECED1_0275 or ECED1_0959 or ECED1_2681

77. dCMP transport via diffusion (extracellular to periplasm) (DCMPtex)
   dCMP [extracellular space] <=> dCMP [periplasm]
   Genes: ECED1_0275 or ECED1_0959 or ECED1_2681

78. 2-dehydro-3-deoxy-D-gluconate transport via diffusion (extracellular to periplasm) (DDGLCNtex)
   2-Dehydro-3-deoxy-D-gluconate [extracellular space] <=> 2-Dehydro-3-deoxy-D-gluconate [periplasm]
   Genes: ECED1_0959 or ECED1_2681 or ECED1_0275

79. dGMP transport via diffusion (extracellular to periplasm) (DGMPtex)
   dGMP [extracellular space] <=> dGMP [periplasm]
   Genes: ECED1_0275 or ECED1_0959 or ECED1_2681

80. deoxyguanosine transport via diffusion (extracellular to periplasm) (DGSNtex)
   Deoxyguanosine [extracellular space] <=> Deoxyguanosine [periplasm]
   Genes: ECED1_0275 or ECED1_0959 or ECED1_2681

81. Dihydroxyacetone transport via diffusion (extracellular to periplasm) (DHAtex)
   Dihydroxyacetone [extracellular space] <=> Dihydroxyacetone [periplasm]
   Genes: ECED1_0275 or ECED1_0959 or ECED1_2681

82. dIMP transport via diffusion (extracellular to periplasm) (DIMPtex)
   dIMP [extracellular space] <=> dIMP [periplasm]
   Genes: ECED1_0275 or ECED1_0959 or ECED1_2681

83. deoxyinosine transport via diffusion (extracellular to periplasm) (DINStex)
   Deoxyinosine [extracellular space] <=> Deoxyinosine [periplasm]
   Genes: ECED1_0275 or ECED1_0959 or ECED1_2681

84. Dimethyl sulfoxide transport via diffusion (extracellular to periplasm) (DMSOtex)
   Dimethyl sulfoxide [extracellular space] <=> Dimethyl sulfoxide [periplasm]
   Genes: ECED1_0275 or ECED1_0959 or ECED1_2681

85. Dimethyl sulfide transport via diffusion (extracellular to periplasm) (DMStex)
   Dimethyl sulfide [extracellular space] <=> Dimethyl sulfide [periplasm]
   Genes: ECED1_0275 or ECED1_0959 or ECED1_2681

86. dopamine transport via diffusion (extracellular to periplasm) (DOPAtex)
   Dopamine [extracellular space] <=> Dopamine [periplasm]
   Genes: ECED1_0275 or ECED1_0959 or ECED1_2681

87. Doxorubicin transport via diffusion (extracellular to periplasm) (DOXRBCNtex)
   doxorubicin [extracellular space] <=> doxorubicin [periplasm]
   Genes: ECED1_2681 or ECED1_0959 or ECED1_0275

88. D-serine transport via diffusion (extracellular to periplasm) (DSERtex)
   D-Serine [extracellular space] <=> D-Serine [periplasm]
   Genes: ECED1_0275 or ECED1_0959 or ECED1_2681

89. dTMP transport via diffusion (extracellular to periplasm) (DTMPtex)
   dTMP [extracellular space] <=> dTMP [periplasm]
   Genes: ECED1_0275 or ECED1_0959 or ECED1_2681

90. dUMP transport via diffusion (extracellular to periplasm) (DUMPtex)
   dUMP [extracellular space] <=> dUMP [periplasm]
   Genes: ECED1_0275 or ECED1_0959 or ECED1_2681

91. ethanolamine transport via diffusion (extracellular) (ETHAtex)
   Ethanolamine [extracellular space] <=> Ethanolamine [periplasm]
   Genes: ECED1_0275 or ECED1_0959 or ECED1_2681

92. ethanesulfonate transport via diffusion (extracellular to periplasm) (ETHSO3tex)
   ethanesulfonate [extracellular space] <=> ethanesulfonate [periplasm]
   Genes: ECED1_0275 or ECED1_0959 or ECED1_2681

93. ethanol transport via diffusion (extracellular to periplasm) (ETOHtex)
   Ethanol [extracellular space] <=> Ethanol [periplasm]
   Genes: ECED1_0275 or ECED1_0959 or ECED1_2681

94. fructose 6-phosphate transport via diffusion (extracellular to periplasm) (F6Ptex)
   D-Fructose 6-phosphate [extracellular space] <=> D-Fructose 6-phosphate [periplasm]
   Genes: ECED1_0275 or ECED1_0959 or ECED1_2681

95. formaldehyde transport via diffusion (extracellular to periplasm) (FALDtex)
   Formaldehyde [extracellular space] <=> Formaldehyde [periplasm]
   Genes: ECED1_0275 or ECED1_0959 or ECED1_2681

96. iron (II) transport via diffusion (extracellular to periplasm) (FE2tex)
   Fe2+ [extracellular space] <=> Fe2+ [periplasm]
   Genes: ECED1_0275 or ECED1_0959 or ECED1_2681

97. iron (III) transport via diffusion (extracellular to periplasm) (FE3tex)
   Fe3+ [extracellular space] <=> Fe3+ [periplasm]
   Genes: ECED1_0275 or ECED1_0959 or ECED1_2681

98. formate transport via diffusion (extracellular to periplasm) (FORtex)
   Formate [extracellular space] <=> Formate [periplasm]
   Genes: ECED1_0275 or ECED1_0959 or ECED1_2681

99. fructoselysine transporter via diffusion (extracellular) (FRULYStex)
   fructoselysine [extracellular space] <=> fructoselysine [periplasm]
   Genes: ECED1_0275 or ECED1_0959 or ECED1_2681

100. D-fructuronate transport via diffusion (extracellular) (FRUURtex)
   D-Fructuronate [extracellular space] <=> D-Fructuronate [periplasm]
   Genes: ECED1_0275 or ECED1_0959 or ECED1_2681

101. D-fructose transport via diffusion (extracellular to periplasm) (FRUtex)
   D-Fructose [extracellular space] <=> D-Fructose [periplasm]
   Genes: ECED1_0275 or ECED1_0959 or ECED1_2681

102. L-fucose transport via diffusion (extracellular to periplasm) (FUCtex)
   L-Fucose [extracellular space] <=> L-Fucose [periplasm]
   Genes: ECED1_0275 or ECED1_0959 or ECED1_2681

103. Fumarate transport via diffusion (extracellular to periplasm) (FUMtex)
   Fumarate [extracellular space] <=> Fumarate [periplasm]
   Genes: ECED1_0275 or ECED1_0959 or ECED1_2681

104. Fusidic acid transport via diffusion (extracellular to periplasm) (FUSAtex)
   fusidic acid [extracellular space] <=> fusidic acid [periplasm]
   Genes: ECED1_2681 or ECED1_0959 or ECED1_0275

105. D-glucose 1-phosphate transport via diffusion (G1Ptex)
   D-Glucose 1-phosphate [extracellular space] <=> D-Glucose 1-phosphate [periplasm]
   Genes: ECED1_0275 or ECED1_0959 or ECED1_2681

106. glycero-3-phosphocholine transport via diffusion (extracellular to periplasm) (G3PCtex)
   sn-Glycero-3-phosphocholine [extracellular space] <=> sn-Glycero-3-phosphocholine [periplasm]
   Genes: ECED1_0275 or ECED1_0959 or ECED1_2681

107. glycero-3-phosphoethanolamine transport via diffusion (extracellular to periplasm) (G3PEtex)
   sn-Glycero-3-phosphoethanolamine [extracellular space] <=> sn-Glycero-3-phosphoethanolamine [periplasm]
   Genes: ECED1_0959 or ECED1_2681 or ECED1_0275

108. glycerophoglycerol transport via diffusion (extracellular to periplasm) (G3PGtex)
   Glycerophosphoglycerol [extracellular space] <=> Glycerophosphoglycerol [periplasm]
   Genes: ECED1_0275 or ECED1_0959 or ECED1_2681

109. glycero-3-phospho-1-inositol transport via diffusion (extracellular to periplasm) (G3PItex)
   sn-Glycero-3-phospho-1-inositol [extracellular space] <=> sn-Glycero-3-phospho-1-inositol [periplasm]
   Genes: ECED1_0275 or ECED1_0959 or ECED1_2681

110. glycerophosphserine transport via diffusion (extracellular to periplasm) (G3PStex)
   Glycerophosphoserine [extracellular space] <=> Glycerophosphoserine [periplasm]
   Genes: ECED1_0275 or ECED1_0959 or ECED1_2681

111. glucose 6-phosphate transport via diffusion (extracellular to periplasm) (G6Ptex)
   D-Glucose 6-phosphate [extracellular space] <=> D-Glucose 6-phosphate [periplasm]
   Genes: ECED1_0275 or ECED1_0959 or ECED1_2681

112. D-galactose 1-phosphate transport via diffusion (extracellular to periplasm) (GAL1Ptex)
   alpha-D-Galactose 1-phosphate [extracellular space] <=> alpha-D-Galactose 1-phosphate [periplasm]
   Genes: ECED1_0275 or ECED1_0959 or ECED1_2681

113. beta D-galactose transport via diffusion (extracellular to periplasm) (GALBDtex)
   beta D-Galactose [extracellular space] <=> beta D-Galactose [periplasm]
   Genes: ECED1_0275 or ECED1_0959 or ECED1_2681

114. L-galactonate transport via diffusion (extracellular to periplasm) (GALCTNLtex)
   L-Galactonate [extracellular space] <=> L-Galactonate [periplasm]
   Genes: ECED1_2681 or ECED1_0959 or ECED1_0275

115. D-galactonate transport via diffusion (extracellular to periplasm) (GALCTNtex)
   D-Galactonate [extracellular space] <=> D-Galactonate [periplasm]
   Genes: ECED1_0275 or ECED1_0959 or ECED1_2681

116. D-galactarte transport via diffusion (extracellular to periplasm) (GALCTtex)
   D-Galactarate [extracellular space] <=> D-Galactarate [periplasm]
   Genes: ECED1_0275 or ECED1_0959 or ECED1_2681

117. Galactitol transport via diffusion (extracellular to periplasm) (GALTtex)
   Galactitol [extracellular space] <=> Galactitol [periplasm]
   Genes: ECED1_0275 or ECED1_0959 or ECED1_2681

118. D-galacturonate transport via diffusion (extracellular to periplasm) (GALURtex)
   D-Galacturonate [extracellular space] <=> D-Galacturonate [periplasm]
   Genes: ECED1_0275 or ECED1_0959 or ECED1_2681

119. D-galactose transport via diffusion (extracellular to periplasm) (GALtex)
   D-Galactose [extracellular space] <=> D-Galactose [periplasm]
   Genes: ECED1_0275 or ECED1_0959 or ECED1_2681

120. D-glucosamine 6-phosphate transport via diffusion (extracellular to periplasm) (GAMAN6Ptex)
   D-Glucosamine 6-phosphate [extracellular space] <=> D-Glucosamine 6-phosphate [periplasm]
   Genes: ECED1_0275 or ECED1_0959 or ECED1_2681

121. D-glucosamine transport via diffusion (extracellular to periplasm) (GAMtex)
   D-Glucosamine [extracellular space] <=> D-Glucosamine [periplasm]
   Genes: ECED1_0275 or ECED1_0959 or ECED1_2681

122. gamma-butyrobetaine transport via diffusion (extracellular to periplasm) (GBBTNtex)
   gamma-butyrobetaine [extracellular space] <=> gamma-butyrobetaine [periplasm]
   Genes: ECED1_0275 or ECED1_0959 or ECED1_2681

123. GDP transport via diffusion (extracellular to periplasm) (GDPtex)
   GDP [extracellular space] <=> GDP [periplasm]
   Genes: ECED1_2681 or ECED1_0959 or ECED1_0275

124. D-gluconate transport via diffusion (extracellular to periplasm) (GLCNtex)
   D-Gluconate [extracellular space] <=> D-Gluconate [periplasm]
   Genes: ECED1_0275 or ECED1_0959 or ECED1_2681

125. D-glucarate transport via diffusion (extracellular to periplasm) (GLCRtex)
   D-Glucarate [extracellular space] <=> D-Glucarate [periplasm]
   Genes: ECED1_0275 or ECED1_0959 or ECED1_2681

126. D-glucuronate 1-phosphate transport via diffusion (extracellular to periplasm) (GLCUR1Ptex)
   D-Glucuronate 1-phosphate [extracellular space] <=> D-Glucuronate 1-phosphate [periplasm]
   Genes: ECED1_0275 or ECED1_0959 or ECED1_2681

127. D-glucuronat transport via diffusion (extracellular to periplasm) (GLCURtex)
   D-Glucuronate [extracellular space] <=> D-Glucuronate [periplasm]
   Genes: ECED1_0275 or ECED1_0959 or ECED1_2681

128. glucose transport via diffusion (extracellular to periplasm) (GLCtex)
   D-Glucose [extracellular space] <=> D-Glucose [periplasm]
   Genes: ECED1_0275 or ECED1_0959 or ECED1_2681

129. L-glutamine transport via diffusion (extracellular to periplasm) (GLNtex)
   L-Glutamine [extracellular space] <=> L-Glutamine [periplasm]
   Genes: ECED1_0275 or ECED1_0959 or ECED1_2681

130. L-glutamate transport via diffusion (extracellular to periplasm) (GLUtex)
   L-Glutamate [extracellular space] <=> L-Glutamate [periplasm]
   Genes: ECED1_0275 or ECED1_0959 or ECED1_2681

131. Glyceraldehyde transport via diffusion (extracellular to periplasm) (GLYALDtex)
   D-Glyceraldehyde [extracellular space] <=> D-Glyceraldehyde [periplasm]
   Genes: ECED1_0275 or ECED1_0959 or ECED1_2681

132. Glycine betaine transport via diffusion (extracellular to periplasm) (GLYBtex)
   Glycine betaine [extracellular space] <=> Glycine betaine [periplasm]
   Genes: ECED1_0275 or ECED1_0959 or ECED1_2681

133. Glycerol-2-phosphate transport via diffusion (extracellular to periplasm) (GLYC2Ptex)
   Glycerol 2-phosphate [extracellular space] <=> Glycerol 2-phosphate [periplasm]
   Genes: ECED1_2681 or ECED1_0275 or ECED1_0959